Lactobacillus plantarum strain PC520 (Tjmoutinho/Lactobacillus): Tryptophan metabolism
Organism: Lactiplantibacillus plantarum
3 reactions and 2 genes.
The model file names no subsystems; reactions are grouped by the subsystem or pathway that their identifiers have in BiGG, VMH, KEGG or MetaCyc, so a group may be only a fragment of its pathway.

- H2O + NADP + 5-(2'-Formylethyl)-4,6-dihydroxypicolinate ⇌ NADPH + 2 H+ + 5-(2'-Carboxyethyl)-4,6-dihydroxypicolinate in the cytosol. rxn03366 (EC 1.2.1.-), encoded by 1590_._289_._peg_._661.
- H2O + NAD + 5-(2'-Formylethyl)-4,6-dihydroxypicolinate ⇌ NADH + 2 H+ + 5-(2'-Carboxyethyl)-4,6-dihydroxypicolinate in the cytosol. rxn03365 (EC 1.2.1.-), encoded by 1590_._289_._peg_._661.
- H2O + Indole-3-acetamide → NH3 + Indoleacetate in the cytosol. Indole-3-acetamide amidohydrolase (EC 3.5.1.4), encoded by 1590_._289_._peg_._3287.

Genes: 1590_._289_._peg_._661, 1590_._289_._peg_._3287